A KEGG organism pathway
Organism: Shewanella sp. JNE2 (Prokaryotes > Bacteria > other Gammaproteobacteria > Shewanella)
Genes are placed on KEGG's reference pathway by orthology. The organism may not use every step.

Reaction sequence 1
1. D-Glucose 1-phosphate => dTDP-glucose. dTTP + D-Glucose 1-phosphate <=> Diphosphate + dTDP-glucose (R02328, EC 2.7.7.24). Catalysed by glucose-1-phosphate thymidylyltransferase: rfbA (MZ182_12805), rfbA (MZ182_13405).
2. dTDP-glucose => dTDP-4-oxo-6-deoxy-D-glucose. dTDP-glucose <=> dTDP-4-oxo-6-deoxy-D-glucose + H2O (R06513, EC 4.2.1.46). Catalysed by dTDP-glucose 4,6-dehydratase: rfbB (MZ182_12915), rfbB (MZ182_13410).
3. dTDP-4-oxo-6-deoxy-D-glucose <=> dTDP-4-dehydro-beta-L-rhamnose (R06514, EC 5.1.3.13). Catalysed by dTDP-4-dehydrorhamnose 3,5-epimerase: rfbC (MZ182_00320), rfbC (MZ182_12800), rfbC (MZ182_13395).
4. dTDP-4-dehydro-beta-L-rhamnose => dTDP-L-rhamnose. dTDP-L-rhamnose + NADP+ <=> dTDP-4-dehydro-beta-L-rhamnose + NADPH + H+ (R02777, EC 1.1.1.133). Catalysed by dTDP-4-dehydrorhamnose reductase: rfbD (MZ182_00315), rfbD (MZ182_13400).

Further reactions
D-Glucose 1-phosphate <=> D-Glucose 6-phosphate (R08639, EC 5.4.2.2). Catalysed by phosphoglucomutase: pgm (MZ182_09555).
1D-myo-Inositol 3-phosphate => myo-Inositol. 1D-myo-Inositol 3-phosphate + H2O <=> myo-Inositol + Orthophosphate (R01187, EC 3.1.3.25). Catalysed by myo-inositol-1(or 4)-monophosphatase: suhB (MZ182_10785).

This pathway is Streptomycin biosynthesis - Shewanella sp. JNE2.
KEGG pathway shej00521
Class: Metabolism > Biosynthesis of other secondary metabolites

Modules complete in this genome
dTDP-L-Rha biosynthesis, Glc-1P => dTDP-L-Rha (M00793)
